Iron uptake and metabolism in an organism or community that the file does not name
Subsystem of SRR9274807.asm1 (Gibbons-Lab/2021_microbiome_course_data), a genome-scale metabolic model of an organism or community that the file does not name. It holds 6 reactions and 3 genes.
The model file names no subsystems; reactions are grouped by the subsystem or pathway that their identifiers have in BiGG, VMH, KEGG or MetaCyc, so a group may be only a fragment of its pathway.

- ATP [cytosol] + Fe(III)dicitrate [periplasm] + H2O [cytosol] → ADP [cytosol] + Fe(III)dicitrate [cytosol] + H+ [cytosol] + Phosphate [cytosol]. Iron transport from ferric dicitrate via ABC system  periplasm, encoded by k141_21_9 or k141_45_7.
- 2 Citrate + Iron (Fe3+) ⇌ Fe(III)dicitrate in the cytosol. Ferric dicitrate chelation, spontaneous (no gene).
- Ferrypyoverdine P putida KT2440 specific [extracellular space] + H+ [periplasm] → Ferrypyoverdine P putida KT2440 specific [periplasm] + H+ [cytosol]. Ferrypioverdine  Pputida specific  Ton dependent transport, no gene assigned.
- 2 Ferrypyoverdine P putida KT2440 specific + Reduced pyrroloquinoline-quinone ⇌ 2 Fe2+ + 2 H+ + Pyrroloquinoline-quinone + 2 Pyoverdine P putida specific in the periplasm. Ferrypyoverdine  dissociation reduction  Pputida specific, no gene assigned.
- ATP [cytosol] + H2O [cytosol] + Pyoverdine P putida specific [periplasm] → ADP [cytosol] + H+ [cytosol] + Phosphate [cytosol] + Pyoverdine P putida specific [extracellular space]. Pyoverdine export system, encoded by k141_8_142.
- Iron (Fe3+) + Pyoverdine P putida specific ⇌ Ferrypyoverdine P putida KT2440 specific in the extracellular space. Ferripyoverdine complex formation  P putida KT2440 specific, spontaneous (no gene).